Path2Models BMID000000140244: Reactions with no subsystem (part 3 of 6)
Organism: Rhodobacter sphaeroides (strain KD131 / KCTC 12085)
855 reactions and 590 genes.

265. methane,NADPH:oxygen oxidoreductase (hydroxylating) (MNXR7502_i), EC 1.14.13.25, 1.14.18.3
   H(+) + dioxygen + NADPH + methane <-> methanol + H2O + NADP(+)  (intracellular)
   Genes: MetaCyc_GH1P_1187_MONOMER or MetaCyc_GH1P_1189_MONOMER

266. MNXR21002_i, EC 3.1.1.1
   H(+) + methanol + indole-3-acetate <-> methyl indole-3-acetate + H2O  (intracellular)
   Genes: MetaCyc_GH1P_3277_MONOMER or MetaCyc_GH1P_1055_MONOMER or MetaCyc_GH1P_2249_MONOMER

267. MNXR24752_i, EC 3.1.1.1
   H(+) + methanol + salicylate <-> methyl salicylate + H2O  (intracellular)
   Genes: MetaCyc_GH1P_3277_MONOMER or MetaCyc_GH1P_1055_MONOMER or MetaCyc_GH1P_2249_MONOMER

268. MNXR62209_i, EC 3.1.1.1
   H2O + methyl (-)-jasmonate <-> H(+) + methanol + jasmonate  (intracellular)
   Genes: MetaCyc_GH1P_3277_MONOMER or MetaCyc_GH1P_1055_MONOMER or MetaCyc_GH1P_2249_MONOMER

269. MNXR21510_i, EC 1.1.1.100
   H(+) + a 3-oxo-pimelyl-[acp] methyl ester + NADPH <-> a 3R-hydroxypimelyl-[acp] methyl ester + NADP(+)  (intracellular)
   Genes: MetaCyc_GH1P_3224_MONOMER or MetaCyc_GH1P_785_MONOMER or MetaCyc_GH1P_1990_MONOMER

270. MNXR20356_i, EC 1.18.1.2
   H(+) + an oxidized flavodoxin + NADPH <-> a reduced flavodoxin + NADP(+)  (intracellular)
   Genes: MetaCyc_GH1P_253_MONOMER

271. MNXR24365_i
   H2O + dATP + an oxidized flavodoxin <-> ATP + a reduced flavodoxin  (intracellular)

272. MNXR24363_i
   H2O + dCTP(3-) + an oxidized flavodoxin <-> a reduced flavodoxin + CTP(3-)  (intracellular)

273. MNXR24364_i
   H2O + an oxidized flavodoxin + dUTP(3-) <-> UTP (3-) + a reduced flavodoxin  (intracellular)

274. MNXR24366_i
   H2O + dGTP(3-) + an oxidized flavodoxin <-> a reduced flavodoxin + GTP  (intracellular)

275. MNXR14429_i, EC 3.1.3.2, 3.6.1.29, 3.6.1.5
   H(+) + 2 H(+) + UMP(2-) + 2 phosphate <-> UTP (3-) + 2 H2O  (intracellular)

276. MNXR24870_i, EC 2.7.7.59
   diphosphate(3-) + a uridylylated PII protein <-> a PII protein + UTP (3-)  (intracellular)
   Genes: MetaCyc_GH1P_115_MONOMER

277. MNXR9881_i, EC 3.6.1.5
   2 H2O + CTP(3-) <-> H(+) + 2 H(+) + CMP + 2 phosphate  (intracellular)

278. MNXR63932_i, EC 2.7.7.41
   H(+) + a 1,2-diacylglycerol-3-phosphate + CTP(3-) <-> diphosphate(3-) + a CDP-2,3,4-saturated-diacylglycerol  (intracellular)
   Genes: MetaCyc_GH1P_1033_MONOMER

279. MNXR62071_i, EC 2.7.7.19
   ATP + messenger RNA <-> diphosphate(3-) + messenger RNA  (intracellular)
   Genes: MetaCyc_GH1P_2635_MONOMER

280. MNXR24017_i, EC 2.7.7.73
   diphosphate(3-) + a carboxy-adenylated-[ThiS sulfur-carrier protein] <-> a ThiS sulfur-carrier protein + ATP  (intracellular)

281. MNXR24802_i, EC 2.8.1.10
   2-iminoacetate + 1-deoxy-D-xylulose 5-phosphate(2-) + a thiocarboxy-adenylated-[ThiS-Protein] <-> a ThiS sulfur-carrier protein + 2 H2O + (R,Z)- 2-(2-carboxy-4-methylthiazol-5(2H)-ylidene)ethyl phosphate  (intracellular)

282. MNXR62641_i, EC 2.5.1.3
   2 H(+) + 2-Methyl-4-amino-5-hydroxymethylpyrimidine diphosphate + (R,Z)- 2-(2-carboxy-4-methylthiazol-5(2H)-ylidene)ethyl phosphate <-> diphosphate(3-) + CO(2) + thiamine(1+) monophosphate(2-)  (intracellular)
   Genes: MetaCyc_GH1P_2031_MONOMER

283. RXN3O-1803
   a palmitoyl-[acp] + a malonyl-[acp] <-> a 3-oxo-stearoyl-[acp] + CO(2) + holo-[acyl-carrier protein]  (intracellular)
   Genes: MetaCyc_GH1P_3403_MONOMER or MetaCyc_GH1P_3688_MONOMER or MetaCyc_GH1P_1093_MONOMER

284. MNXR63788_i, EC 2.3.1.41
   H(+) + a palmitoyl-[acp] + malonyl-CoA <-> a 3-oxo-stearoyl-[acp] + CoA + CO(2)  (intracellular)
   Genes: MetaCyc_GH1P_3403_MONOMER or MetaCyc_GH1P_3688_MONOMER or MetaCyc_GH1P_1093_MONOMER

285. MNXR23932_i, EC 1.1.1.100
   H(+) + a 3-oxo-stearoyl-[acp] + NADPH <-> a (R)-3-hydroxystearoyl-[acp] + NADP(+)  (intracellular)
   Genes: MetaCyc_GH1P_3224_MONOMER or MetaCyc_GH1P_785_MONOMER or MetaCyc_GH1P_1990_MONOMER

286. MNXR23933_i, EC 4.2.1.59
   a trans-octadec-2-enoyl-[acp] + H2O <-> a (R)-3-hydroxystearoyl-[acp]  (intracellular)

287. MNXR23866_i, EC 1.3.1.39
   H(+) + NADPH + a trans hex-2-enoyl-[acp] <-> NADP(+) + a hexanoyl-[acp]  (intracellular)
   Genes: MetaCyc_GH1P_3402_MONOMER

288. MNXR37881_i, EC 2.3.1.41
   CO(2) + a 3-oxo-octanoyl-[acp] + holo-[acyl-carrier protein] <-> a malonyl-[acp] + a hexanoyl-[acp]  (intracellular)

289. MNXR64018_i, EC 2.3.1.41
   a cis-delta19-C38:1-[acp] + a malonyl-[acp] <-> a cis-delta21-3-oxo-C40:1-[acp] + CO(2) + holo-[acyl-carrier protein]  (intracellular)
   Genes: MetaCyc_GH1P_3403_MONOMER or MetaCyc_GH1P_3688_MONOMER or MetaCyc_GH1P_1093_MONOMER

290. MNXR47463_i, EC 2.3.1.41
   CO(2) + an acetoacetyl-[acp] + holo-[acyl-carrier protein] <-> acetyl-[acyl-carrier protein] + a malonyl-[acp]  (intracellular)
   Genes: MetaCyc_GH1P_3403_MONOMER or MetaCyc_GH1P_787_MONOMER or MetaCyc_GH1P_933_MONOMER or MetaCyc_GH1P_1093_MONOMER

291. MNXR61508_i, EC 2.3.1.41
   CO(2) + a 3-oxoacyl-[acp] + holo-[acyl-carrier protein] <-> a malonyl-[acp] + acyl-[acyl-carrier protein]  (intracellular)
   Genes: MetaCyc_GH1P_3403_MONOMER or MetaCyc_GH1P_3688_MONOMER or MetaCyc_GH1P_1093_MONOMER

292. MNXR37882_i, EC 2.3.1.41
   CO(2) + a 3-oxo-decanoyl-[acp] + holo-[acyl-carrier protein] <-> an octanoyl-[acp] + a malonyl-[acp]  (intracellular)

293. MNXR62130_i, EC 2.3.1.184
   H(+) + 5'-S-methyl-5'-thioadenosine + VAI-2 + holo-[acyl-carrier protein] <-> S-adenosyl-L-methionine + an octanoyl-[acp]  (intracellular)
   Genes: MetaCyc_GH1P_1457_MONOMER

294. MNXR63794_i, EC 2.3.1.41
   H(+) + an octanoyl-[acp] + malonyl-CoA <-> CoA + CO(2) + a 3-oxo-decanoyl-[acp]  (intracellular)
   Genes: MetaCyc_GH1P_3403_MONOMER or MetaCyc_GH1P_3688_MONOMER or MetaCyc_GH1P_1093_MONOMER

295. MNXR23871_i, EC 1.1.1.100
   H(+) + NADPH + a 3-oxo-decanoyl-[acp] <-> NADP(+) + an (R)-3-hydroxydecanoyl-[acp]  (intracellular)
   Genes: MetaCyc_GH1P_3224_MONOMER or MetaCyc_GH1P_785_MONOMER or MetaCyc_GH1P_1990_MONOMER

296. MNXR20342_i, EC 4.2.1.59
   H2O + a trans-Δ2-decenoyl-[acp] <-> an (R)-3-hydroxydecanoyl-[acp]  (intracellular)
   Genes: MetaCyc_GH1P_3404_MONOMER

297. MNXR23876_i, EC 1.3.1.39
   H(+) + NADPH + a trans dodec-2-enoyl-[acp] <-> NADP(+) + a dodecanoyl-[acp]  (intracellular)
   Genes: MetaCyc_GH1P_3402_MONOMER

298. MNXR63796_i, EC 2.3.1.41
   H(+) + a dodecanoyl-[acp] + malonyl-CoA <-> CoA + CO(2) + a 3-oxo-myristoyl-[acp]  (intracellular)
   Genes: MetaCyc_GH1P_3403_MONOMER or MetaCyc_GH1P_3688_MONOMER or MetaCyc_GH1P_1093_MONOMER

299. MNXR37884_i, EC 2.3.1.41
   CO(2) + a 3-oxo-myristoyl-[acp] + holo-[acyl-carrier protein] <-> a dodecanoyl-[acp] + a malonyl-[acp]  (intracellular)

300. MNXR24531_i, EC 2.3.1.41
   CoA + CO(2) + a 3-oxo-behenoyl-[acp] <-> icosanoyl-CoA(4-) + a malonyl-[acp]  (intracellular)
   Genes: MetaCyc_GH1P_3403_MONOMER or MetaCyc_GH1P_3688_MONOMER or MetaCyc_GH1P_933_MONOMER or MetaCyc_GH1P_1093_MONOMER

301. MNXR36837_i, EC 2.3.1.41
   CO(2) + a 3-oxoacyl-[acp] + holo-[acyl-carrier protein] <-> a 2,3,4-saturated fatty acyl-[acp] + a malonyl-[acp]  (intracellular)
   Genes: MetaCyc_GH1P_787_MONOMER or MetaCyc_GH1P_933_MONOMER

302. MNXR20331_i, EC 1.3.1.10
   H(+) + a trans-2-enoyl-[acyl-carrier protein] + NADPH <-> NADP(+) + a 2,3,4-saturated fatty acyl-[acp]  (intracellular)

303. MNXR20330_i, EC 1.3.1.9
   H(+) + NADH(2-) + a trans-2-enoyl-[acyl-carrier protein] <-> a 2,3,4-saturated fatty acyl-[acp] + NAD(+)  (intracellular)

304. MNXR5767_i, EC 1.1.1.-, 1.1.1.41
   H(+) + NADH(2-) + oxalatosuccinate(3-) <-> D-threo-isocitrate(3-) + NAD(+)  (intracellular)
   Genes: MetaCyc_GH1P_1801_MONOMER or MetaCyc_GH1P_2997_MONOMER

305. MNXR444_i, EC 4.2.1.3
   H2O + cis-aconitate(3-) <-> D-threo-isocitrate(3-)  (intracellular)
   Genes: MetaCyc_GH1P_109_MONOMER

306. RXN-14047
   citrate <-> D-threo-isocitrate(3-)  (intracellular)
   Genes: MetaCyc_GH1P_109_MONOMER

307. MNXR22917_i, EC 1.8.1.4
   H(+) + NADH(2-) + a [2-oxoglutarate dehydrogenase E2 protein] N6-lipoyl-L-lysine <-> a [2-oxoglutarate dehydrogenase E2 protein] N6-dihydrolipoyl-L-lysine + NAD(+)  (intracellular)
   Genes: MetaCyc_GH1P_1304_MONOMER or MetaCyc_GH1P_2387_MONOMER or MetaCyc_GH1P_2388_MONOMER

308. MNXR61625_i
   CoA + 2-oxoglutarate + NAD(+) <-> NADH(2-) + CO(2) + succinyl-CoA  (intracellular)
   Genes: MetaCyc_GH1P_2387_MONOMER or MetaCyc_GH1P_2388_MONOMER

309. MNXR61879_i, EC 2.3.1.109
   H(+) + CoA + N(2)-(3-carboxylatopropionyl)-L-arginine(1-) <-> L-argininium(1+) + succinyl-CoA  (intracellular)

310. MNXR64196_i, EC 2.3.1.117
   H2O + (S)-2,3,4,5-tetrahydrodipicolinate(2-) + succinyl-CoA <-> CoA + L-2-succinylamino-6-oxoheptanedioate(3-)  (intracellular)
   Genes: MetaCyc_GH1P_2559_MONOMER

311. MNXR61980_i, EC 2.3.1.46
   CoA + O-succinyl-L-homoserinate(1-) <-> L-homoserine zwitterion + succinyl-CoA  (intracellular)
   Genes: MetaCyc_GH1P_1334_MONOMER

312. MNXR61836_i, EC 2.3.1.37
   H(+) + glycine + succinyl-CoA <-> CoA + CO(2) + 5-aminolevulinate  (intracellular)
   Genes: MetaCyc_GH1P_3220_MONOMER or MetaCyc_GH1P_1321_MONOMER

313. MNXR24112_i, EC 1.2.4.1
   H(+) + pyruvate + a [pyruvate dehydrogenase E2 protein] N6-lipoyl-L-lysine <-> CO(2) + a [pyruvate dehydrogenase E2 protein] N6-S-acetyldihydrolipoyl-L-lysine  (intracellular)
   Genes: MetaCyc_GH1P_808_MONOMER or MetaCyc_GH1P_809_MONOMER

314. MNXR62612_i
   Thiamine diphosphate + a [pyruvate dehydrogenase E2 protein] N6-S-acetyldihydrolipoyl-L-lysine <-> a [pyruvate dehydrogenase E2 protein] N6-lipoyl-L-lysine + 2-Hydroxyethyl-ThPP  (intracellular)
   Genes: MetaCyc_GH1P_808_MONOMER or MetaCyc_GH1P_809_MONOMER

315. MNXR63793_i, EC 2.3.1.41
   H(+) + a hexanoyl-[acp] + malonyl-CoA <-> CoA + CO(2) + a 3-oxo-octanoyl-[acp]  (intracellular)
   Genes: MetaCyc_GH1P_3403_MONOMER or MetaCyc_GH1P_3688_MONOMER or MetaCyc_GH1P_1093_MONOMER

316. MNXR62126_i, EC 2.3.1.184
   H(+) + 5'-S-methyl-5'-thioadenosine + AAI + holo-[acyl-carrier protein] <-> S-adenosyl-L-methionine + a 3-oxo-octanoyl-[acp]  (intracellular)
   Genes: MetaCyc_GH1P_1457_MONOMER

317. MNXR23868_i, EC 1.1.1.100
   H(+) + NADPH + a 3-oxo-octanoyl-[acp] <-> a (R)-3-hydroxyoctanoyl-[acp] + NADP(+)  (intracellular)
   Genes: MetaCyc_GH1P_3224_MONOMER or MetaCyc_GH1P_785_MONOMER or MetaCyc_GH1P_1990_MONOMER

318. MNXR20007_i, EC 4.2.1.59
   H2O + a trans oct-2-enoyl-[acp] <-> a (R)-3-hydroxyoctanoyl-[acp]  (intracellular)

319. MNXR23883_i, EC 1.3.1.39
   H(+) + NADPH + a trans hexadecenoyl-[acp] <-> a palmitoyl-[acp] + NADP(+)  (intracellular)
   Genes: MetaCyc_GH1P_3402_MONOMER

320. MNXR37887_i, EC 3.1.2.14
   H2O + a palmitoyl-[acp] <-> H(+) + palmitate + holo-[acyl-carrier protein]  (intracellular)

321. MNXR62129_i, EC 2.3.1.184
   H(+) + 5'-S-methyl-5'-thioadenosine + N-butyryl-L-homoserine lactone + holo-[acyl-carrier protein] <-> S-adenosyl-L-methionine + a butyryl-[acp]  (intracellular)
   Genes: MetaCyc_GH1P_1457_MONOMER

322. MNXR23948_i, EC 1.3.1.9
   H(+) + NADH(2-) + a crotonyl-[acp] <-> a butyryl-[acp] + NAD(+)  (intracellular)

323. MNXR23862_i, EC 1.3.1.39
   H(+) + NADPH + a crotonyl-[acp] <-> NADP(+) + a butyryl-[acp]  (intracellular)
   Genes: MetaCyc_GH1P_3402_MONOMER

324. MNXR23880_i, EC 1.3.1.39
   H(+) + NADPH + a trans tetradec-2-enoyl-[acp] <-> NADP(+) + a myristoyl-[acp]  (intracellular)
   Genes: MetaCyc_GH1P_3402_MONOMER

325. MNXR23953_i, EC 1.3.1.9
   H(+) + NADH(2-) + a trans tetradec-2-enoyl-[acp] <-> a myristoyl-[acp] + NAD(+)  (intracellular)

326. MNXR61473_i, EC 1.8.1.4
   H(+) + NADH(2-) + a [lipoyl-carrier protein] N6-lipoyl-L-lysine <-> a [lipoyl-carrier protein] N6-dihydrolipoyl-L-lysine + NAD(+)  (intracellular)
   Genes: MetaCyc_GH1P_1304_MONOMER or MetaCyc_GH1P_2384_MONOMER

327. Dihydrolipoamide:NAD+ oxidoreductase (MNXR55548_i), EC 1.8.1.4
   H(+) + NADH(2-) + lipoamide <-> (R)-dihydrolipoamide + NAD(+)  (intracellular)
   Genes: MetaCyc_GH1P_1304_MONOMER or MetaCyc_GH1P_2384_MONOMER

328. MNXR61938_i, EC 6.5.1.2
   DNA + NAD(+) + (deoxynucleotides)(m) <-> AMP + beta-nicotinamide D-ribonucleotide + (deoxynucleotides)(m)  (intracellular)
   Genes: MetaCyc_GH1P_943_MONOMER

329. MNXR61937_i, EC 6.5.1.1
   diphosphate(3-) + AMP + deoxyribonucleotide <-> deoxyribonucleotide + ATP + (deoxynucleotides)(m)  (intracellular)
   Genes: MetaCyc_GH1P_943_MONOMER

330. MNXR22918_i, EC 1.8.1.4
   H(+) + NADH(2-) + an [apo BCAA dehydrogenase E2 protein] N6-lipoyl-L-lysine <-> an [apo BCAA dehydrogenase E2 protein] N6-dihydrolipoyl-L-lysine + NAD(+)  (intracellular)
   Genes: MetaCyc_GH1P_1304_MONOMER

331. MNXR19382_i, EC 2.3.1.168
   isobutyryl-CoA + an [apo BCAA dehydrogenase E2 protein] N6-dihydrolipoyl-L-lysine <-> an [apo BCAA dehydrogenase E2 protein] N6-S-[2-methylpropanoyl]dihydrolipoyl-L-lysine + CoA  (intracellular)

332. MNXR61463_i, EC 1.2.4.4
   H(+) + 3-methyl-2-oxobutanoate + an [apo BCAA dehydrogenase E2 protein] N6-lipoyl-L-lysine <-> an [apo BCAA dehydrogenase E2 protein] N6-S-[2-methylpropanoyl]dihydrolipoyl-L-lysine + CO(2)  (intracellular)
   Genes: MetaCyc_GH1P_2727_MONOMER

333. MNXR64038_i, EC 2.3.1.41
   a cis-docos-3-enoyl-[acp] + a malonyl-[acp] <-> a cis-delta5-3-oxo-C24:1-[acp] + CO(2) + holo-[acyl-carrier protein]  (intracellular)

334. MNXR64080_i, EC 1.1.1.100
   H(+) + a cis-delta5-3-oxo-C24:1-[acp] + NADPH <-> a cis-delta5-3-hydroxyC24:1-[acp] + NADP(+)  (intracellular)
   Genes: MetaCyc_GH1P_3224_MONOMER or MetaCyc_GH1P_785_MONOMER or MetaCyc_GH1P_1990_MONOMER

335. Acyl-[acyl-carrier protein]:NADP+ oxidoreductase (MNXR56664_i), EC 1.3.1.10, 1.3.1.39
   H(+) + a trans-2-enoyl-[acyl-carrier protein] + NADPH <-> NADP(+) + acyl-[acyl-carrier protein]  (intracellular)
   Genes: MetaCyc_GH1P_3402_MONOMER

336. MNXR61507_i, EC 2.3.1.184
   H(+) + 5'-S-methyl-5'-thioadenosine + an acyl-homoserine lactone + holo-[acyl-carrier protein] <-> S-adenosyl-L-methionine + acyl-[acyl-carrier protein]  (intracellular)
   Genes: MetaCyc_GH1P_1457_MONOMER

337. MNXR63780_i
   phosphate + acyl-[acyl-carrier protein] <-> acyl monophosphate + holo-[acyl-carrier protein]  (intracellular)

338. MNXR37894_i, EC 2.3.1.-
   1-acyl-sn-glycerol 3-phosphate + phosphate <-> acyl monophosphate + sn-glycerol 3-phosphate(2-)  (intracellular)
   Genes: MetaCyc_GH1P_2427_MONOMER

339. MNXR63856_i
   sn-glycerol 1-phosphate(2-) + a diacylglycerol prolipoprotein <-> a prolipoprotein + sn-glycerol 3-phosphate(2-)  (intracellular)
   Genes: MetaCyc_GH1P_3019_MONOMER

340. MNXR55516_i, EC 1.1.5.3, 1.1.99.5
   Ubiquinone-8 + sn-glycerol 3-phosphate(2-) <-> ubiquinol-8 + glycerone phosphate  (intracellular)
   Genes: MetaCyc_GH1P_4388_MONOMER or MetaCyc_GH1P_993_MONOMER

341. MNXR21689_i
   fluoroacetaldehyde + glycerone phosphate <-> 5-fluoro-5-deoxy-d-ribulose-1-phosphate  (intracellular)

342. MNXR21688_i, EC 5.3.1.-
   5-fluoro-5-deoxy-D-ribose-1-phosphate <-> 5-fluoro-5-deoxy-d-ribulose-1-phosphate  (intracellular)
   Genes: MetaCyc_GH1P_710_MONOMER

343. MNXR49865_i, EC 1.1.5.3
   glycerone phosphate + an electron-transfer-related quinol <-> an electron-transfer-related quinone + sn-glycerol 3-phosphate(2-)  (intracellular)
   Genes: MetaCyc_GH1P_4388_MONOMER or MetaCyc_GH1P_993_MONOMER

344. MNXR49238_i, EC 1.4.5.-
   NH4(+) + pyruvate + an electron-transfer-related quinol <-> D-alanine zwitterion + H2O + an electron-transfer-related quinone  (intracellular)

345. MNXR49244_i, EC 1.1.5.-
   pyruvate + an electron-transfer-related quinol <-> an electron-transfer-related quinone + (R)-lactate  (intracellular)
   Genes: MetaCyc_GH1P_435_MONOMER

346. MNXR62325_i, EC 1.4.5.1
   H2O + an electron-transfer-related quinone + a D-amino acid <-> NH4(+) + a 2-oxocarboxylate + an electron-transfer-related quinol  (intracellular)
   Genes: MetaCyc_GH1P_3343_MONOMER or MetaCyc_GH1P_645_MONOMER

347. MNXR55115_i, EC 3.5.1.6
   H(+) + H(+) + 3-ureido-isobutyrate + H2O <-> CO(2) + NH4(+) + (R)-3-aminoisobutyric acid zwitterion  (intracellular)
   Genes: MetaCyc_GH1P_3681_MONOMER

348. MNXR64047_i, EC 2.3.1.41
   a cis-delta13-C32:1-[acp] + a malonyl-[acp] <-> a cis-delta15-3-oxo-C34:1-[acp] + CO(2) + holo-[acyl-carrier protein]  (intracellular)

349. MNXR64034_i, EC 2.3.1.41
   a cis-delta11-C30:1-[acp] + a malonyl-[acp] <-> a cis-delta13-3-oxo-C32:1-[acp] + CO(2) + holo-[acyl-carrier protein]  (intracellular)

350. MNXR64045_i, EC 2.3.1.41
   a cis-delta5-C24:1-[acp] + a malonyl-[acp] <-> a cis-delta7-3-oxo-C26:1-[acp] + CO(2) + holo-[acyl-carrier protein]  (intracellular)

351. MNXR64052_i, EC 1.1.1.100
   H(+) + a cis-delta7-3-oxo-C26:1-[acp] + NADPH <-> a cis-delta7-3-hydroxyC26:1-[acp] + NADP(+)  (intracellular)
   Genes: MetaCyc_GH1P_3224_MONOMER or MetaCyc_GH1P_785_MONOMER or MetaCyc_GH1P_1990_MONOMER

352. MNXR23869_i, EC 1.3.1.39
   H(+) + NADPH + a trans oct-2-enoyl-[acp] <-> NADP(+) + an octanoyl-[acp]  (intracellular)

353. MNXR23950_i, EC 1.3.1.9
   H(+) + NADH(2-) + a trans oct-2-enoyl-[acp] <-> an octanoyl-[acp] + NAD(+)  (intracellular)
   Genes: MetaCyc_GH1P_3402_MONOMER

354. MNXR20704_i, EC 1.2.1.3
   H2O + octanal + NAD(+) <-> 2 H(+) + NADH(2-) + octanoate  (intracellular)
   Genes: MetaCyc_GH1P_3241_MONOMER or MetaCyc_GH1P_3754_MONOMER or MetaCyc_GH1P_647_MONOMER or MetaCyc_GH1P_691_MONOMER or MetaCyc_GH1P_2725_MONOMER or MetaCyc_GH1P_2938_MONOMER

355. 3-methyl-2-oxobutanoate:NAD+ oxidoreductase (CoA-mehtylpropanoylating) (MNXR3956_i), EC 1.2.1.25
   CoA + 3-methyl-2-oxobutanoate + NAD(+) <-> NADH(2-) + CO(2) + isobutyryl-CoA  (intracellular)
   Genes: MetaCyc_GH1P_808_MONOMER

356. MNXR64020_i, EC 2.3.1.41
   a cis-delta11-3-oxo-C30:1-[acp] + CO(2) + holo-[acyl-carrier protein] <-> a cis-delta9-C28:1-[acp] + a malonyl-[acp]  (intracellular)

357. MNXR64009_i, EC 2.3.1.41
   a cis-delta17-C36:1-[acp] + a malonyl-[acp] <-> a cis-delta19-3-oxo-C38:1-[acp] + CO(2) + holo-[acyl-carrier protein]  (intracellular)

358. MNXR62131_i, EC 2.3.1.184
   H(+) + 5'-S-methyl-5'-thioadenosine + HAI-1 + holo-[acyl-carrier protein] <-> S-adenosyl-L-methionine + a (R)-3-hydroxybutanoyl-[acp]  (intracellular)

359. MNXR20006_i, EC 4.2.1.59
   H2O + a crotonyl-[acp] <-> a (R)-3-hydroxybutanoyl-[acp]  (intracellular)

360. MNXR23861_i, EC 1.1.1.100
   H(+) + NADPH + an acetoacetyl-[acp] <-> NADP(+) + a (R)-3-hydroxybutanoyl-[acp]  (intracellular)
   Genes: MetaCyc_GH1P_3224_MONOMER or MetaCyc_GH1P_785_MONOMER or MetaCyc_GH1P_1990_MONOMER

361. MNXR20971_i, EC 1.3.1.10
   H(+) + a trans-Δ3-cis-Δ9-hexadecenoyl-[acp] + NADPH <-> NADP(+) + a palmitoleoyl-[acp]  (intracellular)
   Genes: MetaCyc_GH1P_3402_MONOMER

362. MNXR37888_i, EC 3.1.2.14
   H2O + a palmitoleoyl-[acp] <-> H(+) + holo-[acyl-carrier protein] + palmitoleate  (intracellular)

363. MNXR37315_i, EC 2.3.1.41
   a 3-oxo-cis-Δ7-tetradecenoyl-[acp] + CO(2) + holo-[acyl-carrier protein] <-> a cis-Δ5-dodecenoyl-[acp] + a malonyl-[acp]  (intracellular)
   Genes: MetaCyc_GH1P_3403_MONOMER or MetaCyc_GH1P_3688_MONOMER or MetaCyc_GH1P_1093_MONOMER

364. MNXR24132_i, EC 1.3.1.10
   H(+) + a trans-Δ3-cis-Δ5-dodecenoyl-[acp] + NADPH <-> a cis-Δ5-dodecenoyl-[acp] + NADP(+)  (intracellular)
   Genes: MetaCyc_GH1P_3402_MONOMER

365. RXN3O-5293
   a stearoyl-[acp] + NADP(+) <-> a trans-octadec-2-enoyl-[acp] + NADPH + H(+)  (intracellular)

366. MNXR23934_i, EC 1.3.1.9
   H(+) + NADH(2-) + a trans-octadec-2-enoyl-[acp] <-> a stearoyl-[acp] + NAD(+)  (intracellular)

367. MNXR63775_i, EC 3.1.2.14
   H2O + a stearoyl-[acp] <-> H(+) + stearate + holo-[acyl-carrier protein]  (intracellular)

368. MNXR64084_i, EC 2.3.1.41
   a cis-delta15-C34:1-[acp] + a malonyl-[acp] <-> a cis-delta17-3-oxo-C36:1-[acp] + CO(2) + holo-[acyl-carrier protein]  (intracellular)

369. MNXR64086_i, EC 1.1.1.100
   H(+) + a cis-delta17-3-oxo-C36:1-[acp] + NADPH <-> a cis-delta17-3-hydroxyC36:1-[acp] + NADP(+)  (intracellular)
   Genes: MetaCyc_GH1P_3224_MONOMER or MetaCyc_GH1P_785_MONOMER or MetaCyc_GH1P_1990_MONOMER

370. MNXR21508_i, EC 1.3.1.10
   H(+) + an enoylglutaryl-[acp] methyl ester + NADPH <-> a glutaryl-[acp] methyl ester + NADP(+)  (intracellular)
   Genes: MetaCyc_GH1P_3402_MONOMER

371. MNXR37413_i, EC 2.3.1.41
   a 3-oxo-pimelyl-[acp] methyl ester + CO(2) + holo-[acyl-carrier protein] <-> a glutaryl-[acp] methyl ester + a malonyl-[acp]  (intracellular)

372. MNXR62388_i, EC 2.3.1.180
   a 3-oxo-glutaryl-[acp] methyl ester + CoA + CO(2) <-> a malonyl-[acp] + malonyl-CoA methyl ester  (intracellular)

373. MNXR37931_i
   a cis-Δ3-decenoyl-[acp] + a malonyl-[acp] <-> a 3-oxo-cis-Δ5-dodecenoyl-[acp] + CO(2) + holo-[acyl-carrier protein]  (intracellular)
   Genes: MetaCyc_GH1P_3688_MONOMER or MetaCyc_GH1P_933_MONOMER

374. MNXR24130_i, EC 1.1.1.100
   H(+) + a 3-oxo-cis-Δ5-dodecenoyl-[acp] + NADPH <-> a 3R-hydroxy cis Δ5-dodecenoyl-[acp] + NADP(+)  (intracellular)
   Genes: MetaCyc_GH1P_3224_MONOMER or MetaCyc_GH1P_785_MONOMER or MetaCyc_GH1P_1990_MONOMER

375. MNXR24131_i, EC 4.2.1.59
   a trans-Δ3-cis-Δ5-dodecenoyl-[acp] + H2O <-> a 3R-hydroxy cis Δ5-dodecenoyl-[acp]  (intracellular)

376. MNXR21512_i, EC 1.3.1.10
   H(+) + an enoylpimelyl-[acp] methyl ester + NADPH <-> a pimelyl-[acp] methyl ester + NADP(+)  (intracellular)
   Genes: MetaCyc_GH1P_3402_MONOMER

377. MNXR32099_i, EC 1.3.1.54
   H(+) + NADPH + precorrin-6A <-> NADP(+) + precorrin-6B  (intracellular)
   Genes: MetaCyc_GH1P_1151_MONOMER

378. 3-succinoylsemialdehyde-pyridine dehydrogenase (MNXR61357_i), EC 1.2.1.83
   2 H(+) + NADPH + 4-oxo-4-(pyridin-3-yl)butanoate <-> 4-oxo-4-(pyridin-3-yl)butanal + H2O + NADP(+)  (intracellular)

379. pesudooxynicotine oxidase (MNXR61355_i), EC 1.4.3.24
   H2O + dioxygen + pseudooxynicotine <-> 4-oxo-4-(pyridin-3-yl)butanal + hydrogen peroxide + methylammonium  (intracellular)

380. MNXR64091_i, EC 1.1.1.100
   H(+) + a cis,cis-delta19,31-3-oxo-C50:2-[acp] + NADPH <-> a cis,cis-delta19,31-3-hydroxyC50:2-[acp] + NADP(+)  (intracellular)
   Genes: MetaCyc_GH1P_3224_MONOMER or MetaCyc_GH1P_785_MONOMER or MetaCyc_GH1P_1990_MONOMER

381. MNXR24442_i, EC 1.1.1.100
   NADPH + a 3-oxo-behenoyl-[acp] <-> NADP(+) + a (R)-3-hydroxybehenoyl-[acp]  (intracellular)
   Genes: MetaCyc_GH1P_3224_MONOMER or MetaCyc_GH1P_785_MONOMER or MetaCyc_GH1P_1990_MONOMER

382. MNXR64024_i, EC 1.1.1.100
   H(+) + a cis,cis-delta5,23-3-oxo-C42:2-[acp] + NADPH <-> a cis,cis-delta5,23-3-hydroxyC42:2-[acp] + NADP(+)  (intracellular)
   Genes: MetaCyc_GH1P_3224_MONOMER or MetaCyc_GH1P_785_MONOMER or MetaCyc_GH1P_1990_MONOMER

383. MNXR64017_i, EC 1.1.1.100
   H(+) + a cis,cis-delta15,33-3-oxo-C52:2-[acp] + NADPH <-> a cis,cis-delta15,33-3-hydroxy C52:2-[acp] + NADP(+)  (intracellular)
   Genes: MetaCyc_GH1P_3224_MONOMER or MetaCyc_GH1P_785_MONOMER or MetaCyc_GH1P_1990_MONOMER

384. MNXR64056_i, EC 1.1.1.100
   H(+) + a cis,cis-delta7,25-3-oxo-C44:2-[acp] + NADPH <-> a cis,cis-delta7,25-3-hydroxyC44:2-[acp] + NADP(+)  (intracellular)
   Genes: MetaCyc_GH1P_3224_MONOMER or MetaCyc_GH1P_785_MONOMER or MetaCyc_GH1P_1990_MONOMER

385. MNXR62742_i, EC 1.1.1.100
   H(+) + NADPH + a 3-oxo-docosapentaenoyl [acp] <-> NADP(+) + 3R-hydroxy-docosapentaenoyl [acp]  (intracellular)
   Genes: MetaCyc_GH1P_3224_MONOMER or MetaCyc_GH1P_785_MONOMER or MetaCyc_GH1P_1990_MONOMER

386. MNXR23456_i
   H(+) + tetrahydrogeranylgeranyl-bacteriochlorophyll a + NADPH <-> bacteriochlorophyll a + NADP(+)  (intracellular)
   Genes: MetaCyc_GH1P_1625_MONOMER

387. MNXR23455_i
   H(+) + dihydrogeranylgeranyl-bacteriochlorophyll a + NADPH <-> tetrahydrogeranylgeranyl-bacteriochlorophyll a + NADP(+)  (intracellular)
   Genes: MetaCyc_GH1P_1625_MONOMER

388. 2-dehydro-D-gluconate:NADP+ 2-oxidoreductase (MNXR1609_i), EC 1.1.1.274
   H(+) + NADPH + 2,5-didehydro-D-gluconate <-> NADP(+) + 2-dehydro-D-gluconate  (intracellular)
   Genes: MetaCyc_GH1P_643_MONOMER

389. MNXR1262_i
   H(+) + cobalt-precorrin-6A + NADPH <-> cobalt-precorrin-6B + NADP(+)  (intracellular)
   Genes: MetaCyc_GH1P_1151_MONOMER

390. MNXR17541_i, EC 2.1.1.-
   H(+) + S-adenosyl-L-homocysteine + cobalt-precorrin-7 <-> S-adenosyl-L-methionine + cobalt-precorrin-6B  (intracellular)

391. MNXR1632_i, EC 2.1.1.64
   H(+) + S-adenosyl-L-homocysteine + ubiquinol-8 <-> S-adenosyl-L-methionine + 3-demethylubiquinol-8  (intracellular)
   Genes: MetaCyc_GH1P_3342_MONOMER or MetaCyc_GH1P_2605_MONOMER

392. R02961 (MNXR19359_i), EC 2.1.1.72
   H(+) + DNA-6-Methyl-Amino-Purines + S-adenosyl-L-homocysteine <-> DNA-Adenines + S-adenosyl-L-methionine  (intracellular)
   Genes: MetaCyc_GH1P_4168_MONOMER

393. MNXR61481_i, EC 2.1.1.113
   H(+) + S-adenosyl-L-homocysteine + a DNA-N4-methylcytosine <-> DNA-Cytosines + S-adenosyl-L-methionine  (intracellular)
   Genes: MetaCyc_GH1P_4168_MONOMER

394. MNXR49698_i, EC 2.1.1.-
   S-adenosyl-L-homocysteine + a methylated methyl acceptor <-> S-adenosyl-L-methionine + a demethylated methyl acceptor  (intracellular)

395. MNXR57387_i, EC 2.1.1.172
   H(+) + N2-methylguanine1207 in 16S rRNA + S-adenosyl-L-homocysteine <-> guanine1207 in 16S rRNA + S-adenosyl-L-methionine  (intracellular)
   Genes: MetaCyc_GH1P_2069_MONOMER

396. S-Adenosyl-L-methionine:unsaturated-phospholipid methyltransferase (cyclizing) (MNXR19362_i), EC 2.1.1.79
   H(+) + S-adenosyl-L-homocysteine + a phospholipid cyclopropane fatty acid <-> a phospholipid olefinic fatty acid + S-adenosyl-L-methionine  (intracellular)
   Genes: MetaCyc_GH1P_460_MONOMER

397. MNXR6043_i, EC 2.1.1.107
   S-adenosyl-L-homocysteine + precorrin-2(7-) <-> S-adenosyl-L-methionine + precorrin-1(8-)  (intracellular)
   Genes: MetaCyc_GH1P_258_MONOMER or MetaCyc_GH1P_449_MONOMER

398. S-adenosyl-L-methionine:uroporphyrinogen-III C-methyltransferase (MNXR5475_i), EC 2.1.1.107
   H(+) + S-adenosyl-L-homocysteine + precorrin-1(8-) <-> S-adenosyl-L-methionine + uroporphyrinogen III(8-)  (intracellular)
   Genes: MetaCyc_GH1P_258_MONOMER

399. MNXR5286_i, EC 2.1.1.107
   H(+) + 2 S-adenosyl-L-homocysteine + precorrin-2(7-) <-> 2 S-adenosyl-L-methionine + uroporphyrinogen III(8-)  (intracellular)
   Genes: MetaCyc_GH1P_258_MONOMER or MetaCyc_GH1P_449_MONOMER

400. MNXR57541_i, EC 2.1.1.221
   H(+) + S-adenosyl-L-homocysteine + N1-methylguanine9 in tRNA <-> guanine9 in tRNA + S-adenosyl-L-methionine  (intracellular)
   Genes: MetaCyc_GH1P_2470_MONOMER

401. MNXR49860_i, EC 2.8.1.-
   H(+) + S-adenosyl-L-homocysteine + 5'-deoxyadenosine + L-methionine zwitterion + an unsulfurated sulfur acceptor + 2-methylthio-N-6-isopentyl adenosine-37 tRNA <-> 2 S-adenosyl-L-methionine + N-6-isopentyl adenosine-37 tRNA + S-sulfanyl-[acceptor]  (intracellular)
   Genes: MetaCyc_GH1P_3825_MONOMER

402. MNXR49618_i
   an L-cysteine desulfurase + S-sulfanyl-[acceptor] <-> an [L-cysteine desulfurase]-S-sulfanyl-L-cysteine + a sulfur acceptor  (intracellular)
   Genes: MetaCyc_GH1P_1790_MONOMER or MetaCyc_GH1P_1797_MONOMER or MetaCyc_GH1P_1888_MONOMER

403. MNXR22265_i
   AMP + an L-cysteine desulfurase + a thiocarboxy-adenylated-[ThiS-Protein] <-> an [L-cysteine desulfurase]-S-sulfanyl-L-cysteine + a carboxy-adenylated-[ThiS sulfur-carrier protein]  (intracellular)

404. MNXR22178_i, EC 2.8.1.11
   a carboxy-adenylated small subunit of molybdopterin synthase + an [L-cysteine desulfurase]-S-sulfanyl-L-cysteine <-> a thiocarboxylated small subunit of molybdopterin synthase + AMP + an L-cysteine desulfurase  (intracellular)

405. MNXR63500_i, EC 2.8.1.12
   2 a small subunit of molybdopterin synthase + molybdopterin(3-) <-> 2 a thiocarboxylated small subunit of molybdopterin synthase + precursor Z + H2O  (intracellular)
   Genes: MetaCyc_GH1P_2498_MONOMER

406. MNXR9544_i, EC 4.1.99.18
   diphosphate(3-) + precursor Z <-> GTP  (intracellular)
   Genes: MetaCyc_GH1P_1579_MONOMER

407. MNXR24160_i, EC 2.8.1.7
   L-cysteine zwitterion + an L-cysteine desulfurase <-> L-alanine zwitterion + an [L-cysteine desulfurase]-S-sulfanyl-L-cysteine  (intracellular)
   Genes: MetaCyc_GH1P_1790_MONOMER or MetaCyc_GH1P_1797_MONOMER or MetaCyc_GH1P_1888_MONOMER

408. MNXR49832_i, EC 2.8.1.7
   L-cysteine zwitterion + a [ThiI sulfur-carrier protein]-L-cysteine <-> a [ThiI sulfur-carrier protein]-S-sulfanylcysteine + L-alanine zwitterion  (intracellular)
   Genes: MetaCyc_GH1P_1790_MONOMER or MetaCyc_GH1P_1797_MONOMER or MetaCyc_GH1P_1888_MONOMER

409. MNXR24016_i
   a ThiI sulfur-carrier protein + AMP + a thiocarboxy-adenylated-[ThiS-Protein] <-> a [ThiI sulfur-carrier protein]-S-sulfanylcysteine + a carboxy-adenylated-[ThiS sulfur-carrier protein]  (intracellular)

410. MNXR62633_i, EC 2.8.1.7
   H(+) + L-cysteine zwitterion + a sulfur acceptor <-> L-alanine zwitterion + S-sulfanyl-[acceptor]  (intracellular)
   Genes: MetaCyc_GH1P_1790_MONOMER or MetaCyc_GH1P_1797_MONOMER or MetaCyc_GH1P_1888_MONOMER

411. MNXR49040_i, EC 2.8.1.6
   H(+) + biotin + 2 5'-deoxyadenosine + 2 L-methionine zwitterion + an unsulfurated sulfur acceptor <-> dethiobiotin(1-) + 2 S-adenosyl-L-methionine + S-sulfanyl-[acceptor]  (intracellular)
   Genes: MetaCyc_GH1P_236_MONOMER